One subsystem of GCA_003086375-draft (mjrimon/Sulfolobus-panGEM), a genome-scale metabolic model of an organism or community that the file does not name: 33 reactions and 1 gene.

- ATP + CoA + Butyrate -> H+ + AMP + PPi + Butyryl-CoA in the cytosol. Butanoate:CoA ligase (AMP-forming) (EC 6.2.1.2, 6.2.1.3), encoded by PVU70604.1. KEGG R01176; MetaNetX MNXR106852.
- ATP + CoA + Palmitate -> H+ + AMP + PPi + Palmitoyl-CoA in the cytosol. Palmitate:CoA ligase (AMP-forming) (EC 6.2.1.2, 6.2.1.3), encoded by PVU70604.1. KEGG R01280; MetaNetX MNXR99153.
- ATP + CoA + fa1 -> AMP + PPi + fa1coa in the cytosol. FACOAL140(ISO) (EC 6.2.1.2, 6.2.1.3), encoded by PVU70604.1.
- ATP + CoA + fa4 -> AMP + PPi + fa4coa in the cytosol. FACOAL150(anteiso) (EC 6.2.1.2, 6.2.1.3), encoded by PVU70604.1.
- ATP + CoA + fa3 -> AMP + PPi + fa3coa in the cytosol. FACOAL150(ISO) (EC 6.2.1.2, 6.2.1.3), encoded by PVU70604.1.
- ATP + CoA + fa6 -> AMP + PPi + fa6coa in the cytosol. FACOAL160(ISO) (EC 6.2.1.2, 6.2.1.3), encoded by PVU70604.1.
- ATP + CoA + fa12 -> AMP + PPi + fa12coa in the cytosol. FACOAL170(anteiso) (EC 6.2.1.2, 6.2.1.3), encoded by PVU70604.1.
- ATP + CoA + fa11 -> AMP + PPi + fa11coa in the cytosol. FACOAL170(ISO) (EC 6.2.1.2, 6.2.1.3), encoded by PVU70604.1.
- ATP + CoA + Myristic acid -> H+ + AMP + PPi + Myristoyl-CoA in the cytosol. acyl-coenzyme A ligase (EC 6.2.1.2, 6.2.1.3), encoded by PVU70604.1.
- ATP [cytosol] + CoA [cytosol] + H+ [extracellular space] + Decanoate [extracellular space] -> 2 H+ [cytosol] + AMP [cytosol] + PPi [cytosol] + Decanoyl-CoA [cytosol]. fatty-acid-CoA ligase (decanoate transport via vectoral Co-A coupling) (EC 6.2.1.2, 6.2.1.3), encoded by PVU70604.1.
- ATP [cytosol] + CoA [cytosol] + H+ [extracellular space] + ddca [extracellular space] -> 2 H+ [cytosol] + AMP [cytosol] + PPi [cytosol] + Lauroyl-CoA [cytosol]. fatty-acid-CoA ligase (dodecanoate transport via vectoral Co-A coupling) (EC 6.2.1.2, 6.2.1.3), encoded by PVU70604.1.
- ATP [cytosol] + CoA [cytosol] + H+ [extracellular space] + Myristic acid [extracellular space] -> 2 H+ [cytosol] + AMP [cytosol] + PPi [cytosol] + Myristoyl-CoA [cytosol]. fatty-acid-CoA ligase (tetradecanoate transport via vectoral Co-A coupling) (EC 6.2.1.2, 6.2.1.3), encoded by PVU70604.1.
- ATP [cytosol] + CoA [cytosol] + H+ [extracellular space] + tetradecenoate [extracellular space] -> H+ [cytosol] + AMP [cytosol] + PPi [cytosol] + Tetradecenoyl-CoA [cytosol]. fatty-acid-CoA ligase (tetradecenoate transport via vectoral Co-A coupling) (EC 6.2.1.2, 6.2.1.3), encoded by PVU70604.1.
- ATP [cytosol] + CoA [cytosol] + H+ [extracellular space] + Palmitate [extracellular space] -> 2 H+ [cytosol] + AMP [cytosol] + PPi [cytosol] + Palmitoyl-CoA [cytosol]. fatty-acid-CoA ligase (hexadecanoate transport via vectoral Co-A coupling) (EC 6.2.1.2, 6.2.1.3), encoded by PVU70604.1.
- ATP [cytosol] + CoA [cytosol] + H+ [extracellular space] + hexadecenoate [extracellular space] -> H+ [cytosol] + AMP [cytosol] + PPi [cytosol] + Hexadecenoyl-CoA [cytosol]. fatty-acid-CoA ligase (hexadecenoate transport via vectoral Co-A coupling) (EC 6.2.1.2, 6.2.1.3), encoded by PVU70604.1.
- ATP [cytosol] + CoA [cytosol] + H+ [extracellular space] + ocdca [extracellular space] -> 2 H+ [cytosol] + AMP [cytosol] + PPi [cytosol] + strcoa [cytosol]. fatty-acid-CoA ligase (octadecanoate transport via vectoral Co-A coupling) (EC 6.2.1.2, 6.2.1.3), encoded by PVU70604.1.
- ATP [cytosol] + CoA [cytosol] + H+ [extracellular space] + octadecenoate [extracellular space] -> H+ [cytosol] + AMP [cytosol] + PPi [cytosol] + Octadecenoyl-CoA [cytosol]. fatty-acid-CoA ligase (octadecenoate transport via vectoral Co-A coupling) (EC 6.2.1.2, 6.2.1.3), encoded by PVU70604.1.
- ATP [cytosol] + CoA [cytosol] + H+ [extracellular space] + Hexanoate [extracellular space] -> 2 H+ [cytosol] + AMP [cytosol] + PPi [cytosol] + Hexanoyl-CoA [cytosol]. fatty-acid-CoA ligase (hexanoate transport via vectoral Co-A coupling) (EC 6.2.1.2, 6.2.1.3), encoded by PVU70604.1.
- ATP [cytosol] + CoA [cytosol] + H+ [extracellular space] + octanoate [extracellular space] -> 2 H+ [cytosol] + AMP [cytosol] + PPi [cytosol] + Octanoyl-CoA [cytosol]. fatty-acid-CoA ligase (octanoate transport via vectoral Co-A coupling) (EC 6.2.1.2, 6.2.1.3), encoded by PVU70604.1.
- ATP + CoA + octanoate -> H+ + AMP + PPi + Octanoyl-CoA in the cytosol. octanoyl-CoA ligase (EC 6.2.1.2, 6.2.1.3), encoded by PVU70604.1. MetaNetX MNXR99205.
- ATP + CoA + octadecynoate -> AMP + PPi + Octadecynoyl-CoA in the cytosol. fatty-acid--CoA ligase (octadecynoate) (EC 6.2.1.2, 6.2.1.3), encoded by PVU70604.1.
- ATP + CoA + ocdca -> H+ + AMP + PPi + strcoa in the cytosol. acyl-coenzyme A ligase (EC 6.2.1.2, 6.2.1.3), encoded by PVU70604.1. MetaNetX MNXR99164.
- ATP + CoA + ddca -> H+ + AMP + PPi + Lauroyl-CoA in the cytosol. acyl-coenzyme A ligase (EC 6.2.1.2, 6.2.1.3), encoded by PVU70604.1. MetaNetX MNXR120051.
- ATP + CoA + Decanoate -> H+ + AMP + PPi + Decanoyl-CoA in the cytosol. fatty-acid--CoA ligase (decanoate), peroxisomal (EC 6.2.1.2, 6.2.1.3), encoded by PVU70604.1. MetaNetX MNXR118203.
- ATP + CoA + Fatty acid (Iso-C16:1) <-> H+ + AMP + PPi + Iso-C16:1 CoA in the cytosol. fatty-acid--CoA ligase (Iso-C16:1) (EC 6.2.1.2, 6.2.1.3), encoded by PVU70604.1.
- ATP + CoA + Fatty acid (Anteiso-C17:1) <-> H+ + AMP + PPi + Anteiso-C17:1 CoA in the cytosol. fatty-acid--CoA ligase (anteiso-C17:1) (EC 6.2.1.2, 6.2.1.3), encoded by PVU70604.1.
- ATP + CoA + Fatty acid (Iso-C17:1) <-> H+ + AMP + PPi + Iso-C17:1 CoA in the cytosol. fatty-acid--CoA ligase (Iso-C17:1) (EC 6.2.1.2, 6.2.1.3), encoded by PVU70604.1.
- ATP + CoA + fa1 -> AMP + PPi + Iso-C14:0 CoA in the cytosol. fatty-acid--CoA ligase (Iso-C14:0) (EC 6.2.1.2, 6.2.1.3), encoded by PVU70604.1.
- ATP + CoA + fa4 -> AMP + PPi + Anteiso-C15:0 CoA in the cytosol. fatty-acid--CoA ligase (anteiso-C15:0) (EC 6.2.1.2, 6.2.1.3), encoded by PVU70604.1.
- ATP + CoA + fa3 -> AMP + PPi + Iso-C15:0 CoA in the cytosol. fatty-acid--CoA ligase (Iso-C15:0) (EC 6.2.1.2, 6.2.1.3), encoded by PVU70604.1.
- ATP + CoA + fa6 -> AMP + PPi + Iso-C16:0 CoA in the cytosol. fatty-acid--CoA ligase (Iso-C16:0) (EC 6.2.1.2, 6.2.1.3), encoded by PVU70604.1.
- ATP + CoA + fa11 -> AMP + PPi + Iso-C17:0 CoA in the cytosol. fatty-acid--CoA ligase (Iso-C17:0) (EC 6.2.1.2, 6.2.1.3), encoded by PVU70604.1.
- ATP + CoA + Oleate -> H+ + AMP + PPi + cis-octadec-9-enoyl-coa in the cytosol. acyl coa transferase (c18:1(c9)) (EC 6.2.1.2, 6.2.1.3), encoded by PVU70604.1. MetaNetX MNXR122919.

Subsystem: phosphatidylcholine acyl editing